Microbial metabolism in diverse environments - Methylorubrum extorquens DM4 (part 2 of 2)
KEGG pathway mdi01120
Organism: Methylorubrum extorquens DM4 (Prokaryotes > Bacteria > Alphaproteobacteria > Methylorubrum)
The steps and any description are KEGG's general ones. This genome's genes are matched to them by orthology.

Further reactions
Succinate semialdehyde <=> Succinate. Succinate semialdehyde + NADP+ + H2O <=> Succinate + NADPH + H+ (R00714, EC 1.2.1.16, 1.2.1.79). Catalysed by succinate-semialdehyde dehydrogenase / glutarate-semialdehyde dehydrogenase: METDI5208, p1METDI0060.
(S)-3-Hydroxybutanoyl-CoA <=> Acetoacetyl-CoA. (S)-3-Hydroxybutanoyl-CoA + NADP+ <=> Acetoacetyl-CoA + NADPH + H+ (R01976, EC 1.1.1.157). Catalysed by 3-hydroxybutyryl-CoA dehydrogenase: hbdA.
L-Glutamate <=> L-Glutamine. 2 L-Glutamate + NADP+ <=> L-Glutamine + 2-Oxoglutarate + NADPH + H+ (R00114, EC 1.4.1.13). Catalysed by glutamate synthase (NADPH) large chain: gltB; glutamate synthase (NADPH) small chain: gltD.
2-Oxoglutarate <=> Succinyl-CoA. 2-Oxoglutarate + CoA + NAD+ <=> Succinyl-CoA + CO2 + NADH + H+ (R08549, EC 1.2.1.105). Catalysed by 2-oxoglutarate dehydrogenase E1 component: sucA (METDI2314); dihydrolipoyl dehydrogenase: lpd, METDI5075; 2-oxoglutarate dehydrogenase E2 component (dihydrolipoamide succinyltransferase): sucB (METDI2315).
4-Aminobutanoate <=> Succinate semialdehyde. 4-Aminobutanoate + Pyruvate <=> Succinate semialdehyde + L-Alanine (R10178, EC 2.6.1.96). Catalysed by 4-aminobutyrate---pyruvate transaminase: METDI3676.
L-Glutamate <=> L-Glutamyl-tRNA(Glu). tRNA(Glu) + L-Glutamate + ATP <=> L-Glutamyl-tRNA(Glu) + Diphosphate + AMP (R05578, EC 6.1.1.17). Catalysed by glutamyl-tRNA synthetase: gltX (METDI5734), gltX (METDI5807).
5-Aminolevulinate <=> Porphobilinogen. 2 5-Aminolevulinate <=> Porphobilinogen + 2 H2O (R00036, EC 4.2.1.24). Catalysed by porphobilinogen synthase: hemB (METDI5242).
Porphobilinogen <=> Hydroxymethylbilane. 4 Porphobilinogen + H2O <=> Hydroxymethylbilane + 4 Ammonia (R00084, EC 2.5.1.61). Catalysed by hydroxymethylbilane synthase: hemC (METDI5906).
Hydroxymethylbilane <=> Uroporphyrinogen III. Hydroxymethylbilane <=> Uroporphyrinogen III + H2O (R03165, EC 4.2.1.75). Catalysed by uroporphyrinogen-III synthase: METDI0835.
Uroporphyrinogen III <=> Precorrin 2. 2 S-Adenosyl-L-methionine + Uroporphyrinogen III <=> 2 S-Adenosyl-L-homocysteine + Precorrin 2 (R03194, EC 2.1.1.107). Catalysed by uroporphyrin-III C-methyltransferase / precorrin-2 dehydrogenase / sirohydrochlorin ferrochelatase: cysG (METDI4011).
Precorrin 2 <=> Sirohydrochlorin. Precorrin 2 + NAD+ <=> Sirohydrochlorin + NADH + H+ (R03947, EC 1.3.1.76). Catalysed by uroporphyrin-III C-methyltransferase / precorrin-2 dehydrogenase / sirohydrochlorin ferrochelatase: cysG.
3-Phospho-D-glycerate <=> 3-Phosphonooxypyruvate. 3-Phospho-D-glycerate + NAD+ <=> 3-Phosphonooxypyruvate + NADH + H+ (R01513, EC 1.1.1.95). Catalysed by D-3-phosphoglycerate dehydrogenase / 2-oxoglutarate reductase: serA (METDI0094), serA2 (METDI0641), serA (p1METDI0026).
D-Fructose 6-phosphate <=> D-Erythrose 4-phosphate. D-Fructose 6-phosphate + Orthophosphate <=> Acetyl phosphate + D-Erythrose 4-phosphate + H2O (R00761, EC 4.1.2.22). Catalysed by xylulose-5-phosphate/fructose-6-phosphate phosphoketolase: xfp (METDI0286), xfp (METDI0539), xfp (METDI4543).
D-Ribose 5-phosphate <=> 5-Phospho-alpha-D-ribose 1-diphosphate. ATP + D-Ribose 5-phosphate <=> AMP + 5-Phospho-alpha-D-ribose 1-diphosphate (R01049, EC 2.7.6.1). Catalysed by ribose-phosphate pyrophosphokinase: prs (METDI4861).
D-Lysine <=> 6-Amino-2-oxohexanoate. D-Lysine + 2-Oxo acid <=> 6-Amino-2-oxohexanoate + D-Amino acid (R02851, EC 2.6.1.21). Catalysed by D-alanine transaminase: METDI1145.
L-Serine <=> O-Acetyl-L-serine. L-Serine + Acetyl-CoA <=> O-Acetyl-L-serine + CoA (R00586, EC 2.3.1.30). Catalysed by serine O-acetyltransferase: cysE-2 (METDI1752), cysE-1 (METDI2880).
Hydrogen sulfide + O-Acetyl-L-serine <=> Acetate + L-Cysteine. O-Acetyl-L-serine + Hydrogen sulfide <=> L-Cysteine + Acetate (R00897, EC 2.5.1.47). Catalysed by cysteine synthase: cysK (METDI1120), cysK (METDI2049).
L-Serine <=> 5,10-Methylenetetrahydromethanopterin. L-Serine + 5,6,7,8-Tetrahydromethanopterin <=> 5,10-Methylenetetrahydromethanopterin + Glycine + H2O (R09099, EC 2.1.2.1). Catalysed by glycine hydroxymethyltransferase: glyA.
5,10-Methylenetetrahydromethanopterin <=> 5,10-Methenyltetrahydromethanopterin. 5,10-Methylenetetrahydromethanopterin + NADP+ <=> 5,10-Methenyltetrahydromethanopterin + NADPH (R08059, EC 1.5.1.-). Catalysed by methylenetetrahydrofolate/methylenetetrahydromethanopterin dehydrogenase (NADP+): mtdA; methylene-tetrahydromethanopterin dehydrogenase: mtdB (METDI2513).
2-Phospho-D-glycerate <=> 3-Phospho-D-glycerate (R01518, EC 5.4.2.11). Catalysed by 2,3-bisphosphoglycerate-dependent phosphoglycerate mutase: METDI1921, gpmA (METDI1962), METDI2672, gpmA (METDI3234).
alpha-D-Glucose 6-phosphate <=> beta-D-Fructose 6-phosphate (R02740, EC 5.3.1.9). Catalysed by transaldolase / glucose-6-phosphate isomerase: METDI5539.
4-Maleylacetoacetate <=> 4-Fumarylacetoacetate (R03181, EC 5.2.1.2). Catalysed by maleylacetoacetate isomerase: maiA (METDI3396).
3-Fumarylpyruvate <=> Fumarate + Pyruvate. 3-Fumarylpyruvate + H2O <=> Fumarate + Pyruvate (R01085, EC 3.7.1.20). Catalysed by fumarylpyruvate hydrolase: METDI4278.
Formate <=> CO2. Formate + NAD+ <=> H+ + CO2 + NADH (R00519, EC 1.17.1.9). Catalysed by formate dehydrogenase major subunit: fdh3A (METDI0454), fdh2A (METDI5439), fdh1A (METDI5633); formate dehydrogenase iron-sulfur subunit: fdh3B (METDI0455), fdh2B (METDI5438); formate dehydrogenase subunit delta: fdh2D (METDI5440); formate dehydrogenase subunit gamma: fdh3C (METDI0456), fdh2C (METDI5437); formate dehydrogenase beta subunit: fdh1B (METDI5632).
2,3-Dihydroxytoluene <=> 2-Hydroxy-6-keto-2,4-heptadienoate. 2,3-Dihydroxytoluene + Oxygen <=> 2-Hydroxy-6-keto-2,4-heptadienoate (R04089, EC 1.13.11.2). Catalysed by catechol 2,3-dioxygenase: METDI4467, METDI5054.
Formylmethanofuran <=> Formate. Formylmethanofuran + H2O <=> Formate + Methanofuran (R08060, EC 1.2.7.12). Catalysed by formylmethanofuran dehydrogenase subunit A: fhcA; formylmethanofuran dehydrogenase subunit B: fhcB; formylmethanofuran dehydrogenase subunit C: fhcC.
Formaldehyde <=> 5,10-Methylenetetrahydromethanopterin. 5,6,7,8-Tetrahydromethanopterin + Formaldehyde <=> 5,10-Methylenetetrahydromethanopterin + H2O (R08058, EC 4.2.1.147). Catalysed by 5,6,7,8-tetrahydromethanopterin hydro-lyase: fae (METDI2111), fae (METDI2518), fae (METDI3927).
Methylamine <=> N-Methyl-L-glutamate. Methylamine + L-Glutamate <=> Ammonia + N-Methyl-L-glutamate (R01586, EC 2.1.1.21). Catalysed by methylamine---glutamate N-methyltransferase subunit A: putative amidotransferase (METDI2324); methylamine---glutamate N-methyltransferase subunit B: METDI2325; methylamine---glutamate N-methyltransferase subunit C: METDI2326.
N-Methyl-L-glutamate <=> Formaldehyde. N-Methyl-L-glutamate + Acceptor + H2O <=> L-Glutamate + Formaldehyde + Reduced acceptor (R00609, EC 1.5.99.5). Catalysed by methylglutamate dehydrogenase subunit A: soxB (METDI2322); methylglutamate dehydrogenase subunit B: soxD (METDI2321); methylglutamate dehydrogenase subunit C: soxA (METDI2320); methylglutamate dehydrogenase subunit D: soxG (METDI2319).
D-Gluconic acid <=> 6-Phospho-D-gluconate. ATP + D-Gluconic acid <=> ADP + 6-Phospho-D-gluconate (R01737, EC 2.7.1.12). Catalysed by gluconokinase: gntK (METDI4266).
L-Aspartate 4-semialdehyde <=> (2S,4S)-4-Hydroxy-2,3,4,5-tetrahydrodipicolinate. L-Aspartate 4-semialdehyde + Pyruvate <=> (2S,4S)-4-Hydroxy-2,3,4,5-tetrahydrodipicolinate + H2O (R10147, EC 4.3.3.7). Catalysed by 4-hydroxy-tetrahydrodipicolinate synthase: METDI0677, dapA (METDI3978).
3-Hydroxypimeloyl-CoA <=> 3-Oxopimeloyl-CoA. 3-Hydroxypimeloyl-CoA + NAD+ <=> 3-Oxopimeloyl-CoA + NADH + H+ (R05305, EC 1.1.1.35). Catalysed by 3-hydroxyacyl-CoA dehydrogenase / enoyl-CoA hydratase / 3-hydroxybutyryl-CoA epimerase: METDI4031.
Xanthine <=> Urate. Xanthine + NAD+ + H2O <=> Urate + NADH + H+ (R02103, EC 1.17.1.4). Catalysed by xanthine dehydrogenase YagR molybdenum-binding subunit: METDI0975, METDI1471, METDI3583, METDI4666; xanthine dehydrogenase YagS FAD-binding subunit: oxidoreductase (METDI0974), METDI1470, oxidoreductase (METDI3582), METDI4665; xanthine dehydrogenase YagT iron-sulfur-binding subunit: METDI0973, METDI1469, METDI3581, METDI4664.
5-Hydroxyisourate <=> 5-Hydroxy-2-oxo-4-ureido-2,5-dihydro-1H-imidazole-5-carboxylate. 5-Hydroxyisourate + H2O <=> 5-Hydroxy-2-oxo-4-ureido-2,5-dihydro-1H-imidazole-5-carboxylate (R06601, EC 3.5.2.17). Catalysed by 5-hydroxyisourate hydrolase: METDI2419, METDI3795.
(S)-Allantoin <=> Allantoate. (S)-Allantoin + H2O <=> Allantoate (R02425, EC 3.5.2.5). Catalysed by allantoinase: conserved hypothetical protein (METDI2418).
Urea <=> HCO3- + Ammonia. Urea + 2 H2O <=> HCO3- + 2 Ammonia (R13420, EC 3.5.1.5). Catalysed by urease subunit alpha: ureC (METDI1776), ureC (METDI1898), ureC (METDI3789), ureC (METDI4405); urease subunit beta: ureB (METDI1899); urease subunit gamma: ureA (METDI1900); urease subunit gamma/beta: ureAB (METDI1775), ureAB (METDI3791), ureAB (METDI4404).
Ammonia <=> L-Glutamine. ATP + L-Glutamate + Ammonia <=> ADP + Orthophosphate + L-Glutamine (R00253, EC 6.3.1.2). Catalysed by glutamine synthetase: glnA (METDI2616), glnII (METDI3157), glnA (METDI3158), METDI4690.
(S)-Ureidoglycine <=> (S)-Ureidoglycolate. (S)-Ureidoglycine + H2O <=> (S)-Ureidoglycolate + Ammonia (R05554, EC 3.5.3.26). Catalysed by (S)-ureidoglycine aminohydrolase: METDI2415.
Acrylic acid <=> Acrylamide. Acrylic acid + Ammonia <=> Acrylamide + H2O (R05551, EC 3.5.1.4). Catalysed by amidase: METDI2014, amiE (METDI4174).
3'-Phosphoadenylyl sulfate <=> Adenylyl sulfate. 3'-Phosphoadenylyl sulfate + H2O <=> Adenylyl sulfate + Orthophosphate (R00508, EC 3.1.3.7). Catalysed by 3'(2'), 5'-bisphosphate nucleotidase: METDI2191.
Sulfite <=> Sulfate. Sulfite + H2O + 2 Ferricytochrome c <=> Sulfate + 2 Ferrocytochrome c + 2 H+ (R00528, EC 1.8.2.1). Catalysed by sulfite dehydrogenase (cytochrome) subunit B: METDI0785; sulfite dehydrogenase (cytochrome) subunit A: sorA (METDI0784).
O-Succinyl-L-homoserine + Hydrogen sulfide <=> L-Homocysteine + Succinate (R01288, EC 2.5.1.48). Catalysed by cystathionine gamma-synthase: METDI3626, metB (METDI4488).
Hydrogen sulfide <=> Polysulfide. n Hydrogen sulfide + n Quinone <=> Polysulfide + n Hydroquinone (R10152, EC 1.8.5.4). Catalysed by sulfide:quinone oxidoreductase: conserved hypothetical protein (METDI4823).
Thiosulfate <=> Sulfite. Thiosulfate + Cyanide ion <=> Sulfite + Thiocyanate (R01931, EC 2.8.1.1). Catalysed by thiosulfate/3-mercaptopyruvate sulfurtransferase: sseA (METDI3301).
D-Glucose 1-phosphate <=> UDP-glucose. UTP + D-Glucose 1-phosphate <=> Diphosphate + UDP-glucose (R00289, EC 2.7.7.9). Catalysed by UTP--glucose-1-phosphate uridylyltransferase: galU (METDI4066).
UDP-glucose <=> UDP-glucuronate. UDP-glucose + H2O + 2 NAD+ <=> UDP-glucuronate + 2 NADH + 2 H+ (R00286, EC 1.1.1.22). Catalysed by UDPglucose 6-dehydrogenase: ugdH (METDI2710), ugdH (METDI3800).
O-Phospho-L-serine <=> L-Serine. O-Phospho-L-serine + H2O <=> L-Serine + Orthophosphate (R00582, EC 3.1.3.3). Catalysed by phosphoserine phosphatase: METDI3414.
Dichloromethane <=> Formaldehyde. Dichloromethane + H2O <=> Formaldehyde + 2 Hydrochloric acid (R00603, EC 4.5.1.3). Catalysed by dichloromethane dehalogenase: dcmA (METDI2656).
(R)-Lactate <=> Pyruvate. (R)-Lactate + NAD+ <=> Pyruvate + NADH + H+ (R00704, EC 1.1.1.28). Catalysed by D-lactate dehydrogenase: ldhA (METDI5391).
Ethanol <=> Acetaldehyde. Ethanol + NAD+ <=> Acetaldehyde + NADH + H+ (R00754, EC 1.1.1.1). Catalysed by alcohol dehydrogenase, propanol-preferring: METDI0283, METDI4540.
D-Fructose 1-phosphate <=> Glycerone phosphate. D-Fructose 1-phosphate <=> Glycerone phosphate + D-Glyceraldehyde (R02568, EC 4.1.2.13). Catalysed by fructose-bisphosphate aldolase, class II: cbbA.
alpha-D-Glucose <=> beta-D-Glucose (R01602, EC 5.1.3.3). Catalysed by aldose 1-epimerase: galM (METDI3642).
D-Glucono-1,5-lactone <=> D-Gluconic acid. D-Glucono-1,5-lactone + H2O <=> D-Gluconic acid (R01519, EC 3.1.1.17). Catalysed by gluconolactonase: gnl (METDI0591).
beta-D-Glucose <=> beta-D-Glucose 6-phosphate. ATP + beta-D-Glucose <=> ADP + beta-D-Glucose 6-phosphate (R01600, EC 2.7.1.2). Catalysed by glucokinase: METDI5432.
alpha-D-Glucose <=> alpha-D-Glucose 6-phosphate. ATP + alpha-D-Glucose <=> ADP + alpha-D-Glucose 6-phosphate (R01786, EC 2.7.1.2). Catalysed by glucokinase: METDI5432.
D-Glucose 1-phosphate <=> alpha-D-Glucose 6-phosphate (R00959, EC 5.4.2.2). Catalysed by phosphoglucomutase: pgm (METDI3656); phosphomannomutase / phosphoglucomutase: METDI5119.
Benzoyl phosphate <=> Benzoate. Benzoyl phosphate + H2O <=> Benzoate + Orthophosphate (R01421, EC 3.6.1.7). Catalysed by acylphosphatase: acyP (METDI3770).
Pyridoxine <=> Pyridoxal. Pyridoxine + NADP+ <=> Pyridoxal + NADPH + H+ (R01708, EC 1.1.1.65). Catalysed by pyridoxine 4-dehydrogenase: METDI4775, METDI5743.
Pyridoxamine <=> Pyridoxal. Pyridoxamine + H2O + Oxygen <=> Pyridoxal + Ammonia + Hydrogen peroxide (R01710, EC 1.4.3.5). Catalysed by pyridoxamine 5'-phosphate oxidase: METDI5260, pdxH (METDI5298).
Pyridoxine <=> Pyridoxal. Pyridoxine + Oxygen <=> Pyridoxal + Hydrogen peroxide (R01711, EC 1.4.3.5). Catalysed by pyridoxamine 5'-phosphate oxidase: METDI5260, pdxH.
L-Homoserine <=> O-Phospho-L-homoserine. ATP + L-Homoserine <=> ADP + O-Phospho-L-homoserine (R01771, EC 2.7.1.39). Catalysed by homoserine kinase type II: thrB (METDI3327).
O-Phospho-L-homoserine <=> L-Threonine. O-Phospho-L-homoserine + H2O <=> L-Threonine + Orthophosphate (R01466, EC 4.2.3.1). Catalysed by threonine synthase: thrC (METDI4045).
L-Threonine <=> Glycine. L-Threonine <=> Glycine + Acetaldehyde (R00751, EC 4.1.2.48). Catalysed by threonine aldolase: ltaE (METDI3905), METDI5701.
L-Homoserine <=> L-Aspartate 4-semialdehyde. L-Homoserine + NAD+ <=> L-Aspartate 4-semialdehyde + NADH + H+ (R01773, EC 1.1.1.3). Catalysed by homoserine dehydrogenase: hom (METDI2730).
L-Homoserine <=> L-Aspartate 4-semialdehyde. L-Homoserine + NADP+ <=> L-Aspartate 4-semialdehyde + NADPH + H+ (R01775, EC 1.1.1.3). Catalysed by homoserine dehydrogenase: hom.
L-Homoserine <=> O-Succinyl-L-homoserine. Succinyl-CoA + L-Homoserine <=> CoA + O-Succinyl-L-homoserine (R01777, EC 2.3.1.46). Catalysed by homoserine O-acetyltransferase/O-succinyltransferase: metX (METDI2437), METDI4178, METDI5061; homoserine O-succinyltransferase/O-acetyltransferase: METDI5657.
2,4-Diketo-3-deoxy-L-fuconate <=> (S)-Lactate. 2,4-Diketo-3-deoxy-L-fuconate + H2O <=> (S)-Lactate + Pyruvate (R10691, EC 3.7.1.26). Catalysed by 2,4-didehydro-3-deoxy-L-rhamnonate hydrolase: hpaG (METDI5002).
epsilon-Caprolactone <=> 6-Hydroxyhexanoic acid. epsilon-Caprolactone + H2O <=> 6-Hydroxyhexanoic acid (R03751, EC 3.1.1.17). Catalysed by gluconolactonase: gnl.
N-Succinyl-LL-2,6-diaminoheptanedioate <=> LL-2,6-Diaminoheptanedioate. N-Succinyl-LL-2,6-diaminoheptanedioate + H2O <=> Succinate + LL-2,6-Diaminoheptanedioate (R02734, EC 3.5.1.18). Catalysed by succinyl-diaminopimelate desuccinylase: dapE (METDI2301).
LL-2,6-Diaminoheptanedioate <=> meso-2,6-Diaminoheptanedioate (R02735, EC 5.1.1.7). Catalysed by diaminopimelate epimerase: dapF (METDI3479).
meso-2,6-Diaminoheptanedioate <=> L-Lysine. meso-2,6-Diaminoheptanedioate <=> L-Lysine + CO2 (R00451, EC 4.1.1.20). Catalysed by diaminopimelate decarboxylase: lysA (METDI2469), METDI4229.
L-Fuculose 1-phosphate <=> (S)-Lactaldehyde + Glycerone phosphate. L-Fuculose 1-phosphate <=> Glycerone phosphate + (S)-Lactaldehyde (R02262, EC 4.1.2.17). Catalysed by L-fuculose-phosphate aldolase: fucA (METDI5827).
(2E)-5-Methylhexa-2,4-dienoyl-CoA <=> 3-Hydroxy-5-methylhex-4-enoyl-CoA. (2E)-5-Methylhexa-2,4-dienoyl-CoA + H2O <=> 3-Hydroxy-5-methylhex-4-enoyl-CoA (R08093, EC 4.2.1.17). Catalysed by 3-hydroxyacyl-CoA dehydrogenase / enoyl-CoA hydratase / 3-hydroxybutyryl-CoA epimerase: METDI4031.
3-Hydroxy-5-methylhex-4-enoyl-CoA <=> 5-Methyl-3-oxo-4-hexenoyl-CoA. 3-Hydroxy-5-methylhex-4-enoyl-CoA + NAD+ <=> 5-Methyl-3-oxo-4-hexenoyl-CoA + NADH + H+ (R08094, EC 1.1.1.35). Catalysed by 3-hydroxyacyl-CoA dehydrogenase / enoyl-CoA hydratase / 3-hydroxybutyryl-CoA epimerase: METDI4031.
4-Hydroxyphenylglyoxylate <=> 4-Hydroxybenzaldehyde. 4-Hydroxyphenylglyoxylate <=> 4-Hydroxybenzaldehyde + CO2 (R02672, EC 4.1.1.7). Catalysed by benzoylformate decarboxylase: METDI3257.
O-Phospho-L-serine <=> 3-Phosphonooxypyruvate. O-Phospho-L-serine + 2-Oxoglutarate <=> 3-Phosphonooxypyruvate + L-Glutamate (R04173, EC 2.6.1.52). Catalysed by phosphoserine aminotransferase: serC1 (METDI0640), serC2 (METDI4482).
2,3,4,5-Tetrahydrodipicolinate <=> (2S,4S)-4-Hydroxy-2,3,4,5-tetrahydrodipicolinate. 2,3,4,5-Tetrahydrodipicolinate + NAD+ + H2O <=> (2S,4S)-4-Hydroxy-2,3,4,5-tetrahydrodipicolinate + NADH + H+ (R04198, EC 1.17.1.8). Catalysed by 4-hydroxy-tetrahydrodipicolinate reductase: dapB (METDI3235).
2,3,4,5-Tetrahydrodipicolinate <=> (2S,4S)-4-Hydroxy-2,3,4,5-tetrahydrodipicolinate. 2,3,4,5-Tetrahydrodipicolinate + NADP+ + H2O <=> (2S,4S)-4-Hydroxy-2,3,4,5-tetrahydrodipicolinate + NADPH + H+ (R04199, EC 1.17.1.8). Catalysed by 4-hydroxy-tetrahydrodipicolinate reductase: dapB.
Protoanemonin <=> cis-Acetylacrylate. Protoanemonin + H2O <=> cis-Acetylacrylate (R05510, EC 3.1.1.45). Catalysed by carboxymethylenebutenolidase: METDI2487.
2,3,4,5-Tetrahydrodipicolinate <=> N-Succinyl-2-L-amino-6-oxoheptanedioate. Succinyl-CoA + 2,3,4,5-Tetrahydrodipicolinate + H2O <=> CoA + N-Succinyl-2-L-amino-6-oxoheptanedioate (R04365, EC 2.3.1.117). Catalysed by 2,3,4,5-tetrahydropyridine-2,6-dicarboxylate N-succinyltransferase: dapD (METDI2239).
N-Succinyl-LL-2,6-diaminoheptanedioate <=> N-Succinyl-2-L-amino-6-oxoheptanedioate. N-Succinyl-LL-2,6-diaminoheptanedioate + 2-Oxoglutarate <=> N-Succinyl-2-L-amino-6-oxoheptanedioate + L-Glutamate (R04475, EC 2.6.1.17). Catalysed by acetylornithine/N-succinyldiaminopimelate aminotransferase: argD (METDI5069); N-succinyldiaminopimelate aminotransferase: METDI3245.
cis-4-Carboxymethylenebut-2-en-4-olide <=> 2-Maleylacetate. cis-4-Carboxymethylenebut-2-en-4-olide + H2O <=> 2-Maleylacetate (R03893, EC 3.1.1.45). Catalysed by carboxymethylenebutenolidase: METDI2487.
3-Sulfocatechol <=> 2-Hydroxymuconate. 3-Sulfocatechol + Oxygen + H2O <=> 2-Hydroxymuconate + Sulfite (R07795, EC 1.13.11.2). Catalysed by catechol 2,3-dioxygenase: METDI4467, METDI5054.
Ethanol <=> Acetaldehyde. Ethanol + 2 Ferricytochrome c <=> 2 Ferrocytochrome c + Acetaldehyde + 2 H+ (R05198, EC 1.1.2.8). Catalysed by alcohol dehydrogenase (cytochrome c): exa (METDI1985).
2-Chloroethanol <=> Chloroacetaldehyde. 2-Chloroethanol + 2 Ferricytochrome c <=> Chloroacetaldehyde + 2 Ferrocytochrome c + 2 H+ (R05285, EC 1.1.2.8). Catalysed by alcohol dehydrogenase (cytochrome c): exa.
Chloroacetaldehyde <=> Chloroacetic acid. Chloroacetaldehyde + NAD+ + H2O <=> Chloroacetic acid + NADH + H+ (R05286, EC 1.2.1.3). Catalysed by aldehyde dehydrogenase (NAD+): aldA.
Chloroacetic acid <=> Glycolate. Chloroacetic acid + H2O <=> Glycolate + Hydrochloric acid (R05287, EC 3.8.1.2, 3.8.1.3). Catalysed by 2-haloacid dehalogenase: METDI4087; haloacetate dehalogenase: METDI4852.
2-Chloroethanol <=> Chloroacetaldehyde. 2-Chloroethanol + 2 Ferricytochrome cL <=> Chloroacetaldehyde + 2 Ferrocytochrome cL + 2 H+ (R09128, EC 1.1.2.7). Catalysed by methanol dehydrogenase (cytochrome c) subunit 1: mxaF; methanol dehydrogenase (cytochrome c) subunit 2: mxaI.
trans-3-Chloro-2-propene-1-ol <=> trans-3-Chloroallyl aldehyde. trans-3-Chloro-2-propene-1-ol + NAD+ <=> trans-3-Chloroallyl aldehyde + NADH + H+ (R05233, EC 1.1.1.1). Catalysed by alcohol dehydrogenase, propanol-preferring: METDI0283, METDI4540.
trans-3-Chloroallyl aldehyde <=> trans-3-Chloroacrylic acid. trans-3-Chloroallyl aldehyde + H2O <=> trans-3-Chloroacrylic acid + 2 H+ (R05237, EC 1.2.1.3). Catalysed by aldehyde dehydrogenase (NAD+): aldA.
cis-3-Chloro-2-propene-1-ol <=> cis-3-Chloroallyl aldehyde. cis-3-Chloro-2-propene-1-ol + NAD+ <=> cis-3-Chloroallyl aldehyde + NADH + H+ (R05234, EC 1.1.1.1). Catalysed by alcohol dehydrogenase, propanol-preferring: METDI0283, METDI4540.
cis-3-Chloroallyl aldehyde <=> cis-3-Chloroacrylic acid. cis-3-Chloroallyl aldehyde + H2O <=> cis-3-Chloroacrylic acid + 2 H+ (R05238, EC 1.2.1.3). Catalysed by aldehyde dehydrogenase (NAD+): aldA.
3-Vinylcatechol <=> 2-Hydroxy-6-oxoocta-2,4,7-trienoate. 3-Vinylcatechol + Oxygen <=> 2-Hydroxy-6-oxoocta-2,4,7-trienoate (R05404, EC 1.13.11.2). Catalysed by catechol 2,3-dioxygenase: METDI4467, METDI5054.
Phenylpropanoate <=> cis-3-(Carboxy-ethyl)-3,5-cyclo-hexadiene-1,2-diol. Phenylpropanoate + Oxygen + NADH + H+ <=> cis-3-(Carboxy-ethyl)-3,5-cyclo-hexadiene-1,2-diol + NAD+ (R06782, EC 1.14.12.19). Catalysed by 3-phenylpropionate/trans-cinnamate dioxygenase ferredoxin reductase component: METDI1124.
4-Chlorocatechol <=> 5-Chloro-2-hydroxymuconic semialdehyde. 4-Chlorocatechol + Oxygen <=> 5-Chloro-2-hydroxymuconic semialdehyde (R05406, EC 1.13.11.2). Catalysed by catechol 2,3-dioxygenase: METDI4467, METDI5054.
Lactoyl-CoA <=> (S)-Lactate. Lactoyl-CoA + Acetate <=> (S)-Lactate + Acetyl-CoA (R05508, EC 2.8.3.1). Catalysed by propionate CoA-transferase: METDI2837.
cis-2-Chloro-4-carboxymethylenebut-2-en-1,4-olide <=> 2-Chloromaleylacetate. cis-2-Chloro-4-carboxymethylenebut-2-en-1,4-olide + H2O <=> 2-Chloromaleylacetate (R05511, EC 3.1.1.45). Catalysed by carboxymethylenebutenolidase: METDI2487.
trans-4-Carboxymethylenebut-2-en-4-olide <=> 2-Maleylacetate. trans-4-Carboxymethylenebut-2-en-4-olide + H2O <=> 2-Maleylacetate (R06838, EC 3.1.1.45). Catalysed by carboxymethylenebutenolidase: METDI2487.
1-Carboxybiuret <=> Urea-1,3-dicarboxylate. 1-Carboxybiuret + H2O <=> Urea-1,3-dicarboxylate + Ammonia (R12333, EC 3.5.1.131). Catalysed by 1-carboxybiuret hydrolase: METDI2366.
Urea-1-carboxylate <=> CO2. Urea-1-carboxylate + H2O <=> 2 CO2 + 2 Ammonia (R00005, EC 3.5.1.54). Catalysed by allophanate hydrolase: METDI1671, METDI4684.
Biuret <=> Urea-1-carboxylate. Biuret + H2O <=> Urea-1-carboxylate + Ammonia (R05563, EC 3.5.1.84). Catalysed by biuret amidohydrolase: METDI2379.
N-Cyclohexylformamide <=> Cyclohexyl isocyanide. N-Cyclohexylformamide <=> Cyclohexyl isocyanide + H2O (R05771, EC 4.2.1.103). Catalysed by cyclohexyl-isocyanide hydratase: inh (METDI1727), inh (METDI4110), inh (METDI5414).
2,5-Dichloro-carboxymethylenebut-2-en-4-olide <=> 2,5-Dichloro-4-oxohex-2-enedioate. 2,5-Dichloro-carboxymethylenebut-2-en-4-olide + H2O <=> 2,5-Dichloro-4-oxohex-2-enedioate (R06835, EC 3.1.1.45). Catalysed by carboxymethylenebutenolidase: METDI2487.
1-Hydroxymethylnaphthalene <=> 1-Naphthaldehyde. 1-Hydroxymethylnaphthalene + NAD+ <=> 1-Naphthaldehyde + NADH + H+ (R06917, EC 1.1.1.1). Catalysed by alcohol dehydrogenase, propanol-preferring: METDI0283, METDI4540.
(2-Naphthyl)methanol <=> 2-Naphthaldehyde. (2-Naphthyl)methanol + NAD+ <=> 2-Naphthaldehyde + NADH + H+ (R06927, EC 1.1.1.1). Catalysed by alcohol dehydrogenase, propanol-preferring: METDI0283, METDI4540.
2-Phenylacetamide <=> Phenylacetic acid. 2-Phenylacetamide + H2O <=> Phenylacetic acid + Ammonia (R02540, EC 3.5.1.4). Catalysed by amidase: METDI2014, amiE.
Phenylacetonitrile <=> Phenylacetic acid. Phenylacetonitrile + 2 H2O <=> Phenylacetic acid + Ammonia (R07855, EC 3.5.5.1). Catalysed by nitrilase: METDI1730, METDI2664.
alpha-Oxo-benzeneacetic acid <=> Benzaldehyde. alpha-Oxo-benzeneacetic acid <=> Benzaldehyde + CO2 (R01764, EC 4.1.1.7). Catalysed by benzoylformate decarboxylase: METDI3257.
Benzonitrile <=> Benzoate. Benzonitrile + 2 H2O <=> Benzoate + Ammonia (R05591, EC 3.5.5.1). Catalysed by nitrilase: METDI1730, METDI2664.
Benzamide <=> Benzoate. Benzamide + H2O <=> Benzoate + Ammonia (R05590, EC 3.5.1.4). Catalysed by amidase: METDI2014, amiE.
Trinitrotoluene <=> 4-Hydroxylamino-2,6-dinitrotoluene. Trinitrotoluene + 2 NADPH + 2 H+ <=> 4-Hydroxylamino-2,6-dinitrotoluene + 2 NADP+ + H2O (R08014, EC 1.-.-.-). Catalysed by N-ethylmaleimide reductase: METDI2813.
Trinitrotoluene <=> 4-Hydroxylamino-2,6-dinitrotoluene. Trinitrotoluene + 2 NADH + 2 H+ <=> 4-Hydroxylamino-2,6-dinitrotoluene + 2 NAD+ + H2O (R08017, EC 1.-.-.-). Catalysed by N-ethylmaleimide reductase: METDI2813.
Trinitrotoluene <=> 2-Hydroxylamino-4,6-dinitrotoluene. Trinitrotoluene + 2 NADH + 2 H+ <=> 2-Hydroxylamino-4,6-dinitrotoluene + 2 NAD+ + H2O (R08042, EC 1.-.-.-). Catalysed by N-ethylmaleimide reductase: METDI2813.
Links (R)-(+)-Citronellal and Citronellate. (R)-(+)-Citronellal + NAD+ + H2O <=> Citronellate + NADH + H+ (R08087, EC 1.2.1.-). Catalysed by citronellol/citronellal dehydrogenase: METDI4602.
Links (S)-(-)-Citronellal and Citronellate. (S)-(-)-Citronellal + NAD+ + H2O <=> Citronellate + NADH + H+ (R08096, EC 1.2.1.-). Catalysed by citronellol/citronellal dehydrogenase: METDI4602.
5-Fluoromuconolactone <=> 2-Maleylacetate. 5-Fluoromuconolactone + H2O <=> 2-Maleylacetate + Hydrofluoric acid (R08120, EC 3.1.1.45). Catalysed by carboxymethylenebutenolidase: METDI2487.
4-Fluoromuconolactone <=> 2-Maleylacetate. 4-Fluoromuconolactone + H2O <=> 2-Maleylacetate + Hydrofluoric acid (R08121, EC 3.1.1.45). Catalysed by carboxymethylenebutenolidase: METDI2487.
Ethanol <=> Acetaldehyde. Ethanol + 2 Ferricytochrome cL <=> Acetaldehyde + 2 Ferrocytochrome cL + 2 H+ (R09127, EC 1.1.2.7). Catalysed by methanol dehydrogenase (cytochrome c) subunit 1: mxaF; methanol dehydrogenase (cytochrome c) subunit 2: mxaI.
2,3,5-Trichlorodienelactone <=> 2,3,5-Trichloromaleylacetate. 2,3,5-Trichlorodienelactone + H2O <=> 2,3,5-Trichloromaleylacetate (R09136, EC 3.1.1.45). Catalysed by carboxymethylenebutenolidase: METDI2487.
3-Chloro-2-methyldienelactone <=> 3-Chloro-2-methylmaleylacetate. 3-Chloro-2-methyldienelactone + H2O <=> 3-Chloro-2-methylmaleylacetate (R09220, EC 3.1.1.45). Catalysed by carboxymethylenebutenolidase: METDI2487.
2-Chloro-5-methyl-cis-dienelactone <=> 2-Chloro-5-methylmaleylacetate. 2-Chloro-5-methyl-cis-dienelactone + H2O <=> 2-Chloro-5-methylmaleylacetate (R09222, EC 3.1.1.45). Catalysed by carboxymethylenebutenolidase: METDI2487.
Links beta-Citronellol and (R)-(+)-Citronellal. beta-Citronellol + NAD+ <=> (R)-(+)-Citronellal + NADH + H+ (R10125, EC 1.1.1.-). Catalysed by citronellol/citronellal dehydrogenase: METDI4602.
Links (-)-Citronellol and (S)-(-)-Citronellal. (-)-Citronellol + NAD+ <=> (S)-(-)-Citronellal + NADH + H+ (R10126, EC 1.1.1.-). Catalysed by citronellol/citronellal dehydrogenase: METDI4602.
Methanesulfonic acid <=> Sulfite. Methanesulfonic acid + Reduced FMN + Oxygen <=> FMN + Sulfite + H2O + Formaldehyde (R10206, EC 1.14.14.34, 1.14.14.5). Catalysed by FMN reductase: ssuE (METDI4208); alkanesulfonate monooxygenase: METDI1747, ssuD (METDI4137), ssuD (METDI4212).
Oxamate <=> Ammonia + Oxalate. Oxamate + H2O <=> Oxalate + Ammonia (R11617, EC 3.5.1.126). Catalysed by oxamate amidohydrolase: METDI1509, METDI5907.
Guanidine <=> Carboxyguanidine. ATP + Guanidine + HCO3- <=> ADP + Orthophosphate + Carboxyguanidine (R13626, EC 6.3.4.26). Catalysed by urea/guanidine carboxylase: METDI4686.
Carboxyguanidine <=> Urea-1-carboxylate. Carboxyguanidine + H2O <=> Urea-1-carboxylate + Ammonia (R13628, EC 3.5.1.140). Catalysed by carboxyguanidine deiminase: METDI4688; carboxyguanidine deiminase: METDI4687.
Triuret <=> 1-Carboxybiuret. Triuret + H2O <=> 1-Carboxybiuret + Ammonia (R13636, EC 3.5.2.-). Catalysed by triuret hydrolase: METDI2368.

Other genes on the map
METDI5502: ferredoxin [K04755]
mxaJ (METDI5143): MxaJ [K16254]
mxaG (METDI5142): Cytochrome c-L precursor [K16255]
mxaA (METDI5138): MxaA protein [K16256]
mxaC (METDI5137): MxaC protein [K16257]
mxaK (METDI5136): MxaK protein [K16258]
mxaL (METDI5135): MxaL protein precursor [K16259]
mxaD (METDI5134): MxaD protein precursor [K16260]
METDI4662: Alkanesulfonate monooxygenase [K17228; EC 1.14.14.35]
METDI2003: conserved hypothetical protein [K27848; EC 2.3.1.318]
METDI5740: conserved hypothetical protein [K27848; EC 2.3.1.318]

Modules complete in this genome
Formaldehyde assimilation, serine pathway (M00346)
Pentose phosphate pathway (Pentose phosphate cycle) (M00004)
Pentose phosphate pathway, oxidative phase, glucose-6P => ribulose-5P (M00006)
Pentose phosphate pathway, non-oxidative phase, fructose-6P => ribose-5P (M00007)
Entner-Doudoroff pathway, glucose-6P => glyceraldehyde-3P + pyruvate (M00008)
Assimilatory nitrate reduction, nitrate => ammonia (M00531)
Sulfur oxidation, SOX system, thiosulfate => sulfate (M00595)
Phosphate acetyltransferase-acetate kinase pathway, acetyl-CoA => acetate (M00579)
CAM (Crassulacean acid metabolism), dark (M00168)
CAM (Crassulacean acid metabolism), light (M00169)
